One subsystem of Lactobacillus delbrueckii subsp. lactis DSM 20072 (Tjmoutinho/Lactobacillus), a genome-scale metabolic model of Lactobacillus delbrueckii subsp. lactis DSM 20072: 5 reactions and 2 genes.
The model file names no subsystems; reactions are grouped by the subsystem or pathway that their identifiers have in BiGG, VMH, KEGG or MetaCyc, so a group may be only a fragment of its pathway.

- CO2 + 5-Hydroxykynurenamine <=> H+ + 5-Hydroxykynurenine in the cytosol. 5-Hydroxykynurenamine decarboxy-lyase (EC 4.1.1.28), encoded by 888027_._8_._peg_._791.
- L-Tryptophan + H+ => CO2 + Tryptamine in the cytosol. L-Tryptophan decarboxy-lyase (EC 4.1.1.105, 4.1.1.28), encoded by 888027_._8_._peg_._791.
- H2O + NADP + 5-(2'-Formylethyl)-4,6-dihydroxypicolinate <=> NADPH + 2 H+ + 5-(2'-Carboxyethyl)-4,6-dihydroxypicolinate in the cytosol. rxn03366 (EC 1.2.1.-), encoded by 888027_._8_._peg_._1590.
- H2O + NAD + 5-(2'-Formylethyl)-4,6-dihydroxypicolinate <=> NADH + 2 H+ + 5-(2'-Carboxyethyl)-4,6-dihydroxypicolinate in the cytosol. rxn03365 (EC 1.2.1.-), encoded by 888027_._8_._peg_._1590.
- H+ + 5-Hydroxy-L-tryptophan <=> CO2 + Serotonin in the cytosol. 5-Hydroxy-L-tryptophan decarboxy-lyase (EC 4.1.1.28), encoded by 888027_._8_._peg_._791.

Subsystem: Tryptophan metabolism